Cardiolipin Biosynthesis CL(i-13:0/15:0/i-15:0/16:0) (SMP0680455)

Organism: Rattus norvegicus
Category: Metabolite Pathway / Metabolic
Propagated by homology from SMP0232826

Summary
Cardiolipin (CL) is an important component of the inner mitochondrial membrane where it constitutes about 20% of the total lipid composition. It is essential for the optimal function of numerous enzymes that are involved in mitochondrial energy metabolism (Wikipedia). Cardiolipin biosynthesis occurs mainly in the mitochondria, but there also exists an alternative synthesis route for CDP-diacylglycerol that takes place in the endoplasmic reticulum. This second route may supplement this pathway. All membrane-localized enzymes are coloured dark green in the image. First, dihydroxyacetone phosphate (or glycerone phosphate) from glycolysis is used by the cytosolic enzyme glycerol-3-phosphate dehydrogenase [NAD(+)] to synthesize sn-glycerol 3-phosphate. Second, the mitochondrial outer membrane enzyme glycerol-3-phosphate acyltransferase esterifies an acyl-group to the sn-1 position of sn-glycerol 3-phosphate to form 1-acyl-sn-glycerol 3-phosphate (lysophosphatidic acid or LPA). Third, the enzyme 1-acyl-sn-glycerol-3-phosphate acyltransferase converts LPA into phosphatidic acid (PA or 1,2-diacyl-sn-glycerol 3-phosphate) by esterifying an acyl-group to the sn-2 position of the glycerol backbone. PA is then transferred to the inner mitochondrial membrane to continue cardiolipin synthesis. Fourth, magnesium-dependent phosphatidate cytidylyltransferase catalyzes the conversion of PA into CDP-diacylglycerol. Fifth, CDP-diacylglycerol--glycerol-3-phosphate 3-phosphatidyltransferase synthesizes phosphatidylglycerophosphate (PGP). Sixth, phosphatidylglycerophosphatase and protein-tyrosine phosphatase dephosphorylates PGP to form phosphatidylglycerol (PG). Last, cardiolipin synthase catalyzes the synthesis of cardiolipin by transferring a phosphatidyl group from a second CDP-diacylglycerol to PG. It requires a divalent metal cation cofactor.

References
PMID 15057822, PMID 22673903, PMID 15489334, PMID 15632090